blankName (saracardoso/Metabolic_Models): Pyrimidine metabolism
Organism: Homo sapiens
73 reactions and 75 genes.

1. MAR04030, EC 2.7.4.6
   ADP + CTP <-> ATP + CDP  (mitochondria)
   Genes: NME1-NME2 or NME3 or NME4 or NME5 or NME7 or NME6 or NME1 or NME2
   Evidence: PMID 132087

2. MAR04670, EC 2.7.4.6
   ADP + dCTP -> ATP + dCDP  (cytosol)
   Genes: NME1-NME2 or NME3 or NME4 or NME5 or NME7 or NME6 or NME1 or NME2
   Evidence: PMID 11768308, 2546816, 2832402 Closed in the default model.

3. MAR04512, EC 2.7.4.14
   ADP + dCDP <-> ATP + dCMP  (cytosol)
   Genes: CMPK1
   Evidence: PMID 10462544, 11912132

4. MAR04510, EC 3.1.3.5
   dCMP + H2O -> deoxycytidine + Pi  (cytosol)
   Genes: ACP3 or NT5C2 or NT5C1A or NT5C3A or NT5C or NT5E or NT5C3B or RBAK or NT5C1B or NT5M or NT5C1B-RDH14
   Evidence: PMID 11690631, 17405878, 6284244, 7999131

5. MAR04513, EC 2.7.1.74
   ATP + deoxycytidine -> ADP + dCMP + H+  (cytosol)
   Genes: DCK
   Evidence: PMID 12036920, 1657002, 213049, 8399394, 9342341, 9593124

6. MAR04514, EC 3.5.4.14
   deoxycytidine + H2O -> deoxyuridine + NH3  (cytosol)
   Genes: AICDA or CDA Closed in the default model.

7. MAR06623, EC 2.7.1.21
   deoxyuridine + dGTP -> dGDP + dUMP + H+  (cytosol)
   Genes: TK1
   Evidence: PMID 11812127 Closed in the default model.

8. MAR04642, EC 3.1.3.-
   dUMP + H2O -> deoxyuridine + Pi  (cytosol)
   Genes: NT5C or NT5M

9. MAR04644, EC 2.1.1.45
   5,10-methylene-THF + dUMP <-> dihydrofolate + dTMP  (cytosol)
   Genes: TYMS
   Evidence: PMID 15375535, 15992031, 34155, 3567221, 8621617

10. MAR04056, EC 3.1.3.5, 3.1.3.35
   dTMP + H2O -> Pi + thymidine  (cytosol)
   Genes: ACP3 or NT5C2 or NT5C1A or NT5C3A or NT5C or NT5E or NT5C3B or RBAK or NT5C1B or NT5M or NT5C1B-RDH14
   Evidence: PMID 14235544, 15262124, 15990964 Closed in the default model.

11. MAR04485, EC 2.4.2.1, 2.4.2.4
   2-deoxy-D-ribose-1-phosphate + thymine <-> Pi + thymidine  (cytosol)
   Genes: TYMP or PNP
   Evidence: PMID 15262124, 15990964

12. MAR04637, EC 2.7.4.12, 2.7.4.9
   ADP + dTDP <-> ATP + dTMP  (cytosol)
   Genes: DTYMK
   Evidence: PMID 8845311

13. MAR04675, EC 2.7.4.6
   ATP + dUDP -> ADP + dUTP  (mitochondria)
   Genes: NME1-NME2 or NME3 or NME4 or NME5 or NME7 or NME6 or NME1 or NME2
   Evidence: PMID 132087 Closed in the default model.

14. MAR04643, EC 3.6.1.23, 3.6.1.19
   dUTP + H2O -> dUMP + H+ + PPi  (mitochondria)
   Genes: ITPA or DUT
   Evidence: PMID 8631816 Closed in the default model.

15. MAR06621, EC 1.17.4.1
   dUTP + H2O + oxidized thioredoxin <-> thioredoxin + UTP  (mitochondria)
   Genes: (RRM2B and TXN2 and RRM1 and RRM2) or (RRM2B and TXN and RRM1 and RRM2)
   Evidence: PMID 6997299, 8483833

16. Ribonucleoside-Diphosphate Reductase, EC 1.17.4.1
   thioredoxin + UTP <-> dUTP + H2O + oxidized thioredoxin  (mitochondria)
   Evidence: PMID 6997299, 8483833

17. MAR06615, EC 2.7.4.6
   dADP + dTTP -> dATP + dTDP  (mitochondria)
   Genes: NME1-NME2 or NME3 or NME4 or NME5 or NME7 or NME6 or NME1 or NME2
   Evidence: PMID 3026468 Closed in the default model.

18. MAR06612, EC 2.7.4.9
   dADP + dTDP -> dATP + dTMP  (mitochondria)
   Genes: DTYMK
   Evidence: PMID 8024690 Closed in the default model.

19. MAR04484, EC 3.1.3.5, 3.1.3.35
   dTMP + H2O -> Pi + thymidine  (mitochondria)
   Genes: ACP3 or NT5C2 or NT5C1A or NT5C3A or NT5C or NT5E or NT5C3B or RBAK or NT5C1B or NT5M or NT5C1B-RDH14
   Evidence: PMID 14235544, 15262124, 15990964 Closed in the default model.

20. DTMP Kinase in Mitochondria
   ATP + dTMP -> ADP + dTDP  (mitochondria)
   Genes: DTYMK
   Evidence: PMID 17403938 Closed in the default model.

21. MAR06616, EC 2.7.4.6
   dADP + dTTP -> dATP + dTDP  (nucleus)
   Genes: NME1-NME2 or NME3 or NME4 or NME5 or NME7 or NME6 or NME1 or NME2
   Evidence: PMID 3026468 Closed in the default model.

22. MAR03793, EC 2.6.1.40
   2-methyl-3-oxopropanoate + alanine <-> D-3-amino-isobutanoate + pyruvate  (mitochondria)
   Genes: AGXT2
   Evidence: PMID 5773299

23. MAR03931, EC 1.8.1.9
   H+ + NADPH + oxidized thioredoxin -> NADP+ + thioredoxin  (cytosol)
   Genes: TXNRD2 or TXNRD3 or TXNRD1
   Evidence: PMID 10462449, 11060283, 15110392

24. MAR04008, EC 2.7.4.14, 2.7.4.4
   ADP + UDP -> ATP + UMP  (cytosol)
   Genes: CMPK1
   Evidence: PMID 10462544, 11912132, 132087, 7581800, 8867780 Closed in the default model.

25. MAR03970, EC 3.1.3.5
   H2O + UMP -> Pi + uridine  (cytosol)
   Genes: NT5C2 or NT5C1A or NT5C3A or NT5C or NT5E or NT5C3B or NT5C1B or NT5M or NT5C1B-RDH14

26. MAR03969, EC 2.7.1.48
   ITP + uridine -> H+ + IDP + UMP  (cytosol)
   Genes: UCK1 or UCK2 Closed in the default model.

27. MAR04579, EC 2.4.2.3
   Pi + uridine <-> ribose-1-phosphate + uracil  (cytosol)
   Genes: UPP2 or UPP1
   Evidence: PMID 8339277

28. MAR04343, EC 2.4.2.9
   PRPP + uracil -> PPi + UMP  (cytosol)
   Genes: UPRT Closed in the default model.

29. MAR05299, EC 2.7.1.48
   ATP + uridine -> ADP + H+ + UMP  (cytosol)
   Genes: UCK1 or UCK2 or UCKL1
   Evidence: PMID 11306702, 9923963 Closed in the default model.

30. MAR05352, EC 2.7.1.48
   dUTP + uridine -> dUDP + H+ + UMP  (cytosol)
   Genes: UCK1 or UCK2 or UCKL1
   Evidence: PMID 11306702, 11494055, 64250, 9923963 Closed in the default model.

31. MAR04673, EC 2.7.4.6
   ADP + dUTP <-> ATP + dUDP  (cytosol)
   Genes: NME1-NME2 or NME3 or NME4 or NME5 or NME7 or NME6 or NME1 or NME2
   Evidence: PMID 132087

32. MAR04034, EC 6.3.5.5
   2 ATP + glutamine + H2O + HCO3- -> 2 ADP + carbamoyl-phosphate + glutamate + 2 H+ + Pi  (cytosol)
   Genes: CAD
   Evidence: PMID 2472341, 29209, 8089153

33. MAR04036, EC 4.1.1.23
   H+ + orotidine-5-phosphate -> CO2 + UMP  (cytosol)
   Genes: UMPS
   Evidence: PMID 856170, 8631878, 9042911

34. MAR04059, EC 3.6.1.5, 3.6.1.6
   H2O + UDP -> H+ + Pi + UMP  (endoplasmic reticulum)
   Genes: ENTPD2 or ENTPD1 or ENTPD3 or CANT1 or ENTPD5 or ENTPD8 or ENTPD4 or ENTPD6
   Evidence: PMID 10858452

35. MAR04060, EC 3.6.1.5, 3.6.1.6
   H2O + UDP -> H+ + Pi + UMP  (extracellular)
   Genes: ENTPD2 or ENTPD1 or ENTPD3 or CANT1 or ENTPD5 or ENTPD8 or ENTPD4 or ENTPD6
   Evidence: PMID 10858452 Closed in the default model.

36. MAR04127, EC 3.6.1.8, 3.6.1.9, 3.6.1.45
   H2O + UDP-glucose -> glucose-1-phosphate + 2 H+ + UMP  (cytosol)
   Genes: ENPP3 or NUDT14 or ENPP1
   Evidence: PMID 11579996, 11946484, 12429023, 12846830, 1315502, 2822037, 2848456, 3001038, 4403504, 7532398, 7860751, 8001561 Closed in the default model.

37. MAR04177, EC 3.1.3.5
   CMP + H2O -> cytidine + Pi  (cytosol)
   Genes: ACP3 or NT5C2 or NT5C1A or NT5C3A or NT5C or NT5E or NT5C3B or RBAK or NT5C1B or NT5M or NT5C1B-RDH14
   Evidence: PMID 7479738 Closed in the default model.

38. MAR04182, EC 2.7.1.-
   cytidine + GTP -> CMP + GDP + H+  (cytosol)
   Genes: FAM20B or FN3KRP or NOL9 or FN3K or FGGY Closed in the default model.

39. MAR04580, EC 3.5.4.5
   cytidine + H2O -> NH3 + uridine  (cytosol)
   Genes: AICDA or CDA or APOBEC4
   Evidence: PMID 17066440, 17560270, 17640070, 17672864, 18306229 Closed in the default model.

40. MAR04676, EC 2.7.1.48
   cytidine + dUTP -> CMP + dUDP + H+  (cytosol)
   Genes: UCK1 or UCK2 or UCKL1
   Evidence: PMID 11306702, 9923963 Closed in the default model.

41. MAR04179, EC 3.1.3.5
   CMP + H2O -> cytidine + Pi  (extracellular)
   Genes: ACP3 or NT5C2 or NT5C1A or NT5C3A or NT5C or NT5E or NT5C3B or RBAK or NT5C1B or NT5M or NT5C1B-RDH14
   Evidence: PMID 7479738

42. MAR04192, EC 3.6.1.5
   CTP + H2O -> CDP + H+ + Pi  (extracellular)
   Genes: ENTPD1 or ENTPD3 or ENTPD8
   Evidence: PMID 15652174, 16752921, 17095758

43. MAR04183, EC 3.6.1.5
   CDP + H2O -> CMP + H+ + Pi  (extracellular)
   Genes: ENTPD1 or ENTPD3 or ENTPD8
   Evidence: PMID 15652174, 16752921, 17095758 Closed in the default model.

44. MAR04210, EC 2.7.1.40
   H+ + PEP + UDP -> pyruvate + UTP  (cytosol)
   Genes: PKM or PKLR
   Evidence: PMID 1009117, 7154942

45. MAR06627, EC 2.7.1.40
   dTDP + H+ + PEP <-> dTTP + pyruvate  (cytosol)
   Genes: PKM or PKLR
   Evidence: PMID 8967971, 10585400

46. MAR06614, EC 2.7.4.6
   dADP + dTTP <-> dATP + dTDP  (cytosol)
   Genes: NME1-NME2 or NME3 or NME4 or NME5 or NME7 or NME6 or NME1 or NME2
   Evidence: PMID 3026468

47. MAR04635, EC 2.7.4.6
   ADP + dTTP <-> ATP + dTDP  (cytosol)
   Genes: NME1-NME2 or NME3 or NME4 or NME5 or NME7 or NME6 or NME1 or NME2
   Evidence: PMID 132087

48. MAR04006, EC 2.7.4.6
   ADP + UTP -> ATP + UDP  (cytosol)
   Genes: NME1-NME2 or NME3 or NME4 or NME5 or NME7 or NME6 or NME1 or NME2
   Evidence: PMID 132087 Closed in the default model.

49. MAR04032, EC 6.3.4.2
   ATP + NH3 + UTP -> ADP + CTP + H+ + Pi  (cytosol)
   Genes: CTPS2 or CTPS1
   Evidence: PMID 10064135, 7695960, 8365402, 932036

50. MAR04028, EC 2.7.4.6
   ADP + CTP -> ATP + CDP  (cytosol)
   Genes: NME1-NME2 or NME3 or NME4 or NME5 or NME7 or NME6 or NME1 or NME2
   Evidence: PMID 132087 Closed in the default model.

51. MAR04194, EC 6.3.4.2
   ATP + glutamine + H2O + UTP -> ADP + CTP + glutamate + 2 H+ + Pi  (cytosol)
   Genes: CTPS2 or CTPS1
   Evidence: PMID 16820675, 932036 Closed in the default model.

52. MAR04211, EC 3.6.1.19
   H2O + UTP -> H+ + PPi + UMP  (extracellular)
   Genes: ITPA
   Evidence: PMID 15652174, 16752921, 17095758

53. MAR04345, EC 1.3.1.2
   5,6-Dihydrouracil + NADP+ -> H+ + NADPH + uracil  (cytosol)
   Genes: DPYD
   Evidence: PMID 15450176, 8429016 Closed in the default model.

54. MAR04346, EC 3.5.2.2
   5,6-Dihydrouracil + H2O -> 3-ureidopropionate + H+  (cytosol)
   Genes: DPYSL2 or DPYSL3 or DPYS
   Evidence: PMID 2827580 Closed in the default model.

55. MAR04470, EC 1.3.1.2
   H+ + NADH + thymine -> dihydrothymine + NAD+  (cytosol)
   Genes: DPYD
   Evidence: PMID 1260500, 8615641 Closed in the default model.

56. MAR04736, EC 3.5.2.2
   dihydrothymine + H2O -> 3-ureidoisobutyrate + H+  (cytosol)
   Genes: DPYS
   Evidence: PMID 17065093 Closed in the default model.

57. MAR04819, EC 3.5.1.6
   3-ureidoisobutyrate + H+ + H2O -> CO2 + D-3-amino-isobutanoate + NH3  (cytosol)
   Genes: UPB1
   Evidence: PMID 10542323, 3678231 Closed in the default model.

58. Beta-Ureidopropionase (D-3-Amino-Isobutanoate Forming), EC 3.5.1.6
   3-ureidoisobutyrate + 2 H+ + H2O -> CO2 + D-3-amino-isobutanoate + NH4+  (cytosol)
   Genes: UPB1
   Evidence: PMID 11508704, 5773299 Closed in the default model.

59. MAR04471, EC 1.3.1.2
   H+ + NADH + thymine -> dihydrothymine + NAD+  (mitochondria)
   Genes: DPYD
   Evidence: PMID 1260500, 8615641 Closed in the default model.

60. MAR04472, EC 1.3.1.2
   H+ + NADPH + thymine -> dihydrothymine + NADP+  (cytosol)
   Genes: DPYD
   Evidence: PMID 15450176 Closed in the default model.

61. MAR04577, EC 2.4.2.10
   orotidine-5-phosphate + PPi <-> orotate + PRPP  (cytosol)
   Genes: UMPS
   Evidence: PMID 6338005

62. MAR04575, EC 1.3.5.2, 1.3.1.14
   (S)-dihydroorotate [cytosol] + ubiquinone [mitochondria] <-> orotate [cytosol] + ubiquinol [mitochondria]
   Genes: DHODH
   Evidence: PMID 184741, 199900, 216313, 2540819, 3733756, 6186531, 7196415, 8925840, 9179295

63. MAR04608, EC 3.5.2.3
   (S)-dihydroorotate + H2O -> H+ + N-carbamoyl-L-aspartate  (cytosol)
   Genes: CAD
   Evidence: PMID 2903106, 4831620 Closed in the default model.

64. MAR04050, EC 2.1.3.2
   H+ + N-carbamoyl-L-aspartate + Pi -> aspartate + carbamoyl-phosphate  (cytosol)
   Genes: CAD
   Evidence: PMID 13319326, 29209 Closed in the default model.

65. MAR04672, EC 3.5.4.13
   dCTP + H2O -> dUTP + NH3  (cytosol) Closed in the default model.

66. DUTP Diphosphatase
   dUTP + H2O -> dUMP + H+ + PPi  (cytosol) Closed in the default model.

67. MAR06622, EC 1.17.4.1
   thioredoxin + UTP -> dUTP + H2O + oxidized thioredoxin  (nucleus)
   Genes: (RRM2B and TXN2 and RRM1 and RRM2) or (RRM2B and TXN and RRM1 and RRM2)
   Evidence: PMID 6997299, 8483833

68. MAR06624, EC 2.7.1.21
   deoxyuridine + dGTP -> dGDP + dUMP + H+  (mitochondria)
   Genes: TK2
   Evidence: PMID 11812127 Closed in the default model.

69. MAR08072
   2-deoxy-D-ribose-1-phosphate + H2O -> deoxyribose + Pi  (cytosol)

70. MAR08637
   cytosine + H2O -> NH3 + uracil  (cytosol)

71. 2-Deoxyguanosine 5-Triphosphate Pyrophosphohydrolase, EC 3.6.1.19
   H2O + dGTP -> H+ + PPi + dGMP  (extracellular)
   Genes: ITPA
   Evidence: PMID 15652174, 16752921, 17095758 Closed in the default model.

72. DTTP Nucleotidohydrolase, EC 3.6.1.39
   H2O + dTTP -> H+ + Pi + dTDP  (extracellular)
   Genes: ENTPD1 or ENTPD3 or ENTPD8
   Evidence: PMID 1320895, 6097526, 6297538 Closed in the default model.

73. DTDP Diphosphohydrolase, EC 3.6.1.5
   H2O + dTDP -> H+ + Pi + dTMP  (extracellular)
   Genes: ENTPD1 or ENTPD3 or ENTPD8
   Evidence: PMID 15652174, 16752921, 17095758 Closed in the default model.